Pentose and glucuronate interconversions in Pseudomonas aeruginosa NCGM2 S1
Subsystem of AGORA2 Pseudomonas aeruginosa NCGM2 S1, a genome-scale metabolic model of Pseudomonas aeruginosa NCGM2 S1, version 2.01. It holds 4 reactions and 6 genes.
Reactions are grouped by the subsystem they have in other AGORA2 strains.

1. 2,5-dioxopentanoate:NADP+ 5-oxidoreductase, EC 1.2.1.3, 1.2.1.26
   2,5-Dioxopentanoate + H2O + NADP+ <-> 2-Oxoglutarate + 2 H+ + NADPH  (cytoplasm)
   Genes: 1089456.5.peg.2116 or 1089456.5.peg.3177

2. arabinose-5-phosphate isomerase, EC 5.3.1.13
   D-ribulose 5-phosphate(2-) <-> D-Arabinose 5-phosphate  (cytoplasm)
   Genes: 1089456.5.peg.1137

3. L-ribulose-5-phosphate 3-epimerase
   L-Ribulose 5-phosphate <-> L-Xylulose 5-phosphate  (cytoplasm)
   Genes: 1089456.3.5550_38.peg

4. UDPglucoseNAD+ oxidoreductase, EC 1.1.1.22
   H2O + 2 NAD+ + UDPglucose <-> 3 H+ + 2 NADH + UDP-D-glucuronate  (cytoplasm)
   Genes: 1089456.5.peg.2975 or 1089456.5.peg.4665

Genes: 1089456.5.peg.2116, 1089456.5.peg.3177, 1089456.5.peg.1137, 1089456.3.5550_38.peg, 1089456.5.peg.2975, 1089456.5.peg.4665